no_parentheses (marichards/methanococcus): Riboflavin, FMN, and FAD Metabolism
Organism: an organism or community that the file does not name
8 reactions and 4 genes.

1. 5-amino-6-(5-phosphoribitylamino)uracil:NADP+ 1'-oxidoreductase (rxn02474_c0), EC 1.1.1.193
   NADP + 5-Amino-6-5-phosphoribitylaminouracil <=> H + NADPH + 5-Amino-6-5-phosphoribosylaminouracil  (cytoplasm)
   Genes: mmp1348

2. 3,4-Dihydroxy-2-butanone 4-phosphate synthase (rxn05040_c0), EC 4.1.99.12
   D-Ribulose5-phosphate => H + Formate + 3-4-dihydroxy-2-butanone4-phosphate  (cytoplasm)
   Genes: mmp0183

3. 6,7-Dimethyl-8-(1-D-ribityl)lumazine:6,7-dimethyl-8-(1-D-ribityl) (rxn03080_c0), EC 2.5.1.9
   4-1-D-Ribitylamino-5-aminouracil + 3-4-dihydroxy-2-butanone4-phosphate <=> H + H2O + Phosphate + 6-7-Dimethyl-8-1-D-ribityllumazine  (cytoplasm)
   Genes: mmp0050

4. 6,7-Dimethyl-8-(1-D-ribityl)lumazine:6,7-dimethyl-8-(1-D-ribityl) (rxn00048_c0), EC 2.5.1.9
   6-7-Dimethyl-8-1-D-ribityllumazine => 4-1-D-Ribitylamino-5-aminouracil + Riboflavin  (cytoplasm)
   Genes: mmp0180

5. GTP 7,8-8,9-dihydrolase (pyrophosphate-forming) (rxn00300_c0), EC 3.5.4.25
   H2O + GTP => H + Formate + PPi + 2_5-Diamino-6-5'-phosphoribosylamino-4-pyrimidineone  (cytoplasm)
   Genes: mmp0183

6. 2,5-Diamino-6-hydroxy-4-(5-phosphoribosylamino)-pyrimidine (rxn02475_c0), EC 3.5.4.26
   H + H2O + 2_5-Diamino-6-5'-phosphoribosylamino-4-pyrimidineone => NH3 + 5-Amino-6-5-phosphoribosylaminouracil  (cytoplasm)
   Genes: mmp1348

7. pyrimidine phosphatase (rxn05039_c0), EC 3.1.3.-
   H2O + 5-Amino-6-5-phosphoribitylaminouracil => H + Phosphate + 4-1-D-Ribitylamino-5-aminouracil  (cytoplasm)

8. ATP:FMN adenylyltransferase (rxn00122_c0), EC 2.7.7.2
   ATP + FMN => PPi + FAD  (cytoplasm)

Genes: mmp0180, mmp1348, mmp0050, mmp0183